Lactobacillus reuteri strain MM34-4A (Tjmoutinho/Lactobacillus): Histidine metabolism
Organism: Limosilactobacillus reuteri
5 reactions and 5 genes.
The model file names no subsystems; reactions are grouped by the subsystem or pathway that their identifiers have in BiGG, VMH, KEGG or MetaCyc, so a group may be only a fragment of its pathway.

1. beta-Alanyl-N(pai)-methyl-L-histidine hydrolase (rxn02353_c), EC 3.4.13.20, 3.4.13.5
   H2O + Anserine <-> beta-Alanine + 1-Methylhistidine  (cytosol)
   Genes: 1598_._290_._peg_._881

2. N-Formyl-L-aspartate amidohydrolase (rxn00376_c), EC 3.5.1.15, 3.5.1.8
   H2O + N-Formyl-L-aspartate <-> L-Aspartate + Formate  (cytosol)
   Genes: 1598_._290_._peg_._614

3. N-Formimino-L-glutamate formiminohydrolase (rxn01639_c), EC 3.5.3.8
   L-Glutamate + Formamide -> H2O + N-Formimino-L-glutamate  (cytosol)
   Genes: 1598_._290_._peg_._1101

4. 5-Formiminotetrahydrofolate:L-glutamate N-formiminotransferase (rxn01641_c), EC 2.1.2.5
   L-Glutamate + 5-Formiminotetrahydrofolate <-> Tetrahydrofolate + N-Formimino-L-glutamate  (cytosol)
   Genes: 1598_._290_._peg_._369

5. D-erythro-1-(Imidazol-4-yl)glycerol 3-phosphate hydro-lyase (rxn02473_c), EC 4.2.1.19
   D-erythro-imidazol-glycerol-phosphate -> H2O + imidazole acetol-phosphate  (cytosol)
   Genes: 1598_._290_._peg_._1367

Genes: 1598_._290_._peg_._881, 1598_._290_._peg_._614, 1598_._290_._peg_._1101, 1598_._290_._peg_._1367, 1598_._290_._peg_._369